585502.3 (emmamglass/ProbioticsAndWomensHealth): Fatty acid biosynthesis
Organism: Hallella bergensis DSM 17361
41 reactions and 8 genes.
The model file names no subsystems; reactions are grouped by the subsystem or pathway that their identifiers have in BiGG, VMH, KEGG or MetaCyc, so a group may be only a fragment of its pathway.
The model names genes by KEGG entries, such as pdt:Prede_0553. These are probably homologs, not this organism's own genes.

1. Fatty-Acid Synthase (rxn31323_c), EC 2.3.1.85, 2.3.1.86, 4.2.1.58
   (R)-3-Hydroxyoctanoyl-[acyl-carrier protein] ⇌ (2E)-Octenoyl-[acp] + H2O  (cytosol)
   Genes: pdt:Prede_0553

2. Enoyl-[Acyl-Carrier-Protein] Reductase (Nadph) (N-C8:0) (rxn34718_c), EC 1.3.1.10, 1.3.1.39, 2.3.1.85
   NADPH + H+ + (2E)-Octenoyl-[acp] ⇌ NADP + Octanoyl-ACP  (cytosol)
   Genes: pdn:HMPREF9137_0362

3. Fatty-Acyl-Acp Hydrolase (N-C8:0) (rxn34727_c), EC 3.1.2.-, 3.1.2.14
   Octanoyl-ACP + H2O ⇌ octanoate + H+ + ACP  (cytosol)
   Genes: pdt:Prede_0814

4. Fatty-Acyl-Acp Hydrolase (N-C10:0) (rxn34719_c), EC 3.1.2.-, 3.1.2.14
   Decanoyl-ACP + H2O ⇌ Decanoate + H+ + ACP  (cytosol)
   Genes: pdt:Prede_0814

5. 3.1.2.21-RXN (rxn37968_c), EC 3.1.2.14
   Dodecanoyl-ACP + H2O ⇌ ddca + H+ + ACP  (cytosol)
   Genes: pdt:Prede_0814

6. 3-oxo-hexanoyl-[acyl-carrier protein] synthase (rxn38482_c), EC 2.3.1.179, 2.3.1.180, 2.3.1.41
   Butyryl-ACP + Malonyl-acyl-carrierprotein- ⇌ CO2 + 3-Oxohexanoyl-[acp] + ACP  (cytosol)
   Genes: pdt:Prede_1405

7. 3-Hydroxyhexanoyl-[Acyl-Carrier Protein] Reductase (rxn38484_c), EC 1.1.1.100, 2.3.1.85, 2.3.1.86
   NADP + D-3-Hydroxyhexanoyl-[acp] ⇌ 3-Oxohexanoyl-[acp] + NADPH  (cytosol)
   Genes: poc:NCTC13071_02106

8. 3-oxoacyl-[acyl-carrier-protein] synthase (rxn31276_c), EC 2.3.1.179, 2.3.1.180, 2.3.1.41
   Myristoyl-ACP + Malonyl-acyl-carrierprotein- ⇌ CO2 + 3-oxohexadecanoyl-acp + ACP  (cytosol)
   Genes: pdt:Prede_1405

9. (3R)-3-Hydroxypalmitoyl-[acyl-carrier-protein]:NADP+ oxidoreductase (rxn31257_c), EC 1.1.1.100, 2.3.1.85, 2.3.1.86
   NADP + 2 H+ + R-3-hydroxypalmitoyl-acyl-carrierprotein- ⇌ 3-oxohexadecanoyl-acp + NADPH  (cytosol)
   Genes: poc:NCTC13071_02106

10. 3-oxo-decanoyl-[acyl-carrier protein] synthase (rxn38486_c), EC 2.3.1.179, 2.3.1.180, 2.3.1.41
   Octanoyl-ACP + Malonyl-acyl-carrierprotein- ⇌ CO2 + 3-oxodecanoyl-acp + ACP  (cytosol)
   Genes: pdt:Prede_1405

11. (3R)-3-Hydroxydecanoyl-[acyl-carrier-protein]:NADP+ oxidoreductase (rxn31255_c), EC 1.1.1.100, 2.3.1.85, 2.3.1.86
   NADP + (R)-3-Hydroxydecanoyl-[acyl-carrier protein] ⇌ 3-oxodecanoyl-acp + NADPH + H+  (cytosol)
   Genes: poc:NCTC13071_02106

12. Beta-Ketoacyl-Acp Synthetase (rxn38490_c), EC 2.3.1.179, 2.3.1.180, 2.3.1.41
   Dodecanoyl-ACP + Malonyl-acyl-carrierprotein- ⇌ CO2 + 3-oxotetradecanoyl-acp + ACP  (cytosol)
   Genes: pdt:Prede_1405

13. 3-Oxo-Meristoyl-[Acyl-Carrier Protein] Reductase (rxn38492_c), EC 1.1.1.100, 2.3.1.85, 2.3.1.86
   NADP + HMA ⇌ 3-oxotetradecanoyl-acp + NADPH  (cytosol)
   Genes: poc:NCTC13071_02106

14. 3-oxo-octanoyl-[acyl-carrier protein] synthase (rxn38485_c), EC 2.3.1.179, 2.3.1.180, 2.3.1.41
   Hexanoyl-ACP + H+ + Malonyl-acyl-carrierprotein- ⇌ CO2 + 3-oxooctanoyl-acp + ACP  (cytosol)
   Genes: pdt:Prede_1405

15. (3R)-3-Hydroxyoctanoyl-[acyl-carrier-protein]:NADP+ oxidoreductase (rxn31256_c), EC 1.1.1.100, 2.3.1.85, 2.3.1.86
   NADP + (R)-3-Hydroxyoctanoyl-[acyl-carrier protein] ⇌ 3-oxooctanoyl-acp + NADPH + H+  (cytosol)
   Genes: poc:NCTC13071_02106

16. Acetoacetyl-[Acyl-Carrier Protein] Synthase (rxn37965_c), EC 2.3.1.179, 2.3.1.180, 2.3.1.41
   Acetyl-ACP + Malonyl-acyl-carrierprotein- ⇌ CO2 + Acetoacetyl-ACP + ACP  (cytosol)
   Genes: pdt:Prede_1405

17. (3R)-3-Hydroxybutanoyl-[acyl-carrier protein]:NADP+ oxidoreductase (rxn31254_c), EC 1.1.1.100, 2.3.1.85, 2.3.1.86
   NADP + (R)-3-Hydroxybutanoyl-[acyl-carrier protein] ⇌ Acetoacetyl-ACP + NADPH  (cytosol)
   Genes: poc:NCTC13071_02106

18. 3-oxo-dodecanoyl-[acyl-carrier protein] synthase (rxn38487_c), EC 2.3.1.179, 2.3.1.180, 2.3.1.41
   Decanoyl-ACP + Malonyl-acyl-carrierprotein- ⇌ CO2 + 3-oxododecanoyl-acp + ACP  (cytosol)
   Genes: pdt:Prede_1405

19. 3-Oxo-Dodecanoyl-[Acyl-Carrier Protein] Reductase (rxn38489_c), EC 1.1.1.100, 2.3.1.85, 2.3.1.86
   NADP + D-3-Hydroxydodecanoyl-[acp] ⇌ 3-oxododecanoyl-acp + NADPH  (cytosol)
   Genes: poc:NCTC13071_02106

20. 3-Oxoacyl-[Acyl-Carrier-Protein] Synthase Homolog (rxn30096_c), EC 2.3.1.-, 2.3.1.179, 2.3.1.41
   hexadecanoyl-acp + H+ + Malonyl-acyl-carrierprotein- ⇌ 3-Oxostearoyl-[acp] + CO2 + ACP  (cytosol)
   Genes: pdt:Prede_1405

21. FabD (rxn30156_c), EC 2.3.1.39, 2.3.1.85, 2.3.1.86
   H+ + Malonyl-CoA + ACP ⇌ CoA + Malonyl-acyl-carrierprotein-  (cytosol)
   Genes: pdt:Prede_2261

22. Trans Oct-2-Enoyl-[Acp] Reductase (rxn25746_c), EC 1.3.1.9, 2.3.1.86
   NAD + Octanoyl-ACP ⇌ NADH + H+ + (2E)-Octenoyl-[acp]  (cytosol)
   Genes: pdn:HMPREF9137_0362

23. Fatty-Acid Synthase (rxn31322_c), EC 2.3.1.85, 2.3.1.86, 4.2.1.58
   D-3-Hydroxyhexanoyl-[acp] ⇌ (2E)-Hexenoyl-[acp] + H2O  (cytosol)
   Genes: pdt:Prede_0553

24. Enoyl-[Acyl-Carrier-Protein] Reductase (Nadph) (N-C6:0) (rxn34717_c), EC 1.3.1.10, 1.3.1.39, 2.3.1.85
   NADPH + H+ + (2E)-Hexenoyl-[acp] ⇌ NADP + Hexanoyl-ACP  (cytosol)
   Genes: pdn:HMPREF9137_0362

25. Trans Hex-2-Enoyl-[Acp]-Reductase (rxn25745_c), EC 1.3.1.9, 2.3.1.86
   NAD + Hexanoyl-ACP ⇌ NADH + H+ + (2E)-Hexenoyl-[acp]  (cytosol)
   Genes: pdn:HMPREF9137_0362

26. Fatty-Acid Synthase (rxn31324_c), EC 2.3.1.85, 2.3.1.86, 4.2.1.58
   (R)-3-Hydroxydecanoyl-[acyl-carrier protein] ⇌ (2E)-Decenoyl-[acp] + H2O + H+  (cytosol)
   Genes: pdt:Prede_0553

27. 2enoyl-acp reductase (c10:0) (rxn31272_c), EC 1.3.1.9, 2.3.1.86
   NAD + Decanoyl-ACP ⇌ NADH + 2 H+ + (2E)-Decenoyl-[acp]  (cytosol)
   Genes: pdn:HMPREF9137_0362

28. Enoyl-[Acyl-Carrier-Protein] Reductase (Nadph) (N-C10:0) (rxn34709_c), EC 1.3.1.10, 2.3.1.85
   NADPH + 2 H+ + (2E)-Decenoyl-[acp] ⇌ NADP + Decanoyl-ACP  (cytosol)
   Genes: pdn:HMPREF9137_0362

29. Crotonoyl-[Acyl-Carrier-Protein] Hydratase (rxn31321_c), EC 4.2.1.58
   (R)-3-Hydroxybutanoyl-[acyl-carrier protein] ⇌ But-2-enoyl-[acyl-carrier protein] + H2O  (cytosol)
   Genes: pdt:Prede_0553

30. 2enoyl-acp reductase (c4:0) (rxn31253_c), EC 1.3.1.9, 2.3.1.86
   NAD + Butyryl-ACP ⇌ NADH + 2 H+ + But-2-enoyl-[acyl-carrier protein]  (cytosol)
   Genes: pdn:HMPREF9137_0362

31. Enoyl-[Acyl-Carrier-Protein] Reductase (Nadph) (N-C4:0) (rxn34716_c), EC 1.3.1.10
   NADPH + 2 H+ + But-2-enoyl-[acyl-carrier protein] ⇌ NADP + Butyryl-ACP  (cytosol)
   Genes: pdn:HMPREF9137_0362

32. Fatty-Acid Synthase (rxn31325_c), EC 2.3.1.85, 2.3.1.86, 4.2.1.58
   D-3-Hydroxydodecanoyl-[acp] ⇌ (2E)-Dodecenoyl-[acp] + H2O  (cytosol)
   Genes: pdt:Prede_0553

33. Trans Dodec-2-Enoyl-[Acp] Reductase (rxn25749_c), EC 1.3.1.9, 2.3.1.86
   NAD + Dodecanoyl-ACP ⇌ NADH + 2 H+ + (2E)-Dodecenoyl-[acp]  (cytosol)
   Genes: pdn:HMPREF9137_0362

34. Enoyl-[Acyl-Carrier-Protein] Reductase (Nadph) (N-C12:0) (rxn34710_c), EC 1.3.1.10, 1.3.1.39, 2.3.1.85
   NADPH + 2 H+ + (2E)-Dodecenoyl-[acp] ⇌ NADP + Dodecanoyl-ACP  (cytosol)
   Genes: pdn:HMPREF9137_0362

35. Fatty-Acid Synthase (rxn31326_c), EC 2.3.1.85, 2.3.1.86, 4.2.1.59
   HMA ⇌ (2E)-Tetradecenoyl-[acp] + H2O  (cytosol)
   Genes: pdt:Prede_0553

36. C-acyltransferase(decarboxylating, oxoacyl- and enoyl-reducing) (rxn31275_c), EC 1.3.1.9, 2.3.1.86
   NAD + Myristoyl-ACP ⇌ NADH + 2 H+ + (2E)-Tetradecenoyl-[acp]  (cytosol)
   Genes: pdn:HMPREF9137_0362

37. C-acyltransferase(decarboxylating, oxoacyl- and enoyl-reducing and (rxn30116_c), EC 1.3.1.10, 2.3.1.85
   NADP + Myristoyl-ACP ⇌ NADPH + 2 H+ + (2E)-Tetradecenoyl-[acp]  (cytosol)
   Genes: pdn:HMPREF9137_0362

38. Fatty-Acid Synthase (rxn31327_c), EC 2.3.1.85, 2.3.1.86, 4.2.1.61
   R-3-hydroxypalmitoyl-acyl-carrierprotein- + 2 H+ ⇌ (2E)-Hexadecenoyl-[acp] + H2O  (cytosol)
   Genes: pdt:Prede_0553

39. Hexadecanoyl-[Acyl-Carrier Protein:Malonyl-Coa (rxn31887_c), EC 1.3.1.10, 2.3.1.85
   NADPH + H+ + (2E)-Hexadecenoyl-[acp] ⇌ NADP + hexadecanoyl-acp  (cytosol)
   Genes: pdn:HMPREF9137_0362

40. 2enoyl-acp reductase (c16:0) (rxn31277_c), EC 1.3.1.9, 2.3.1.86
   NAD + hexadecanoyl-acp ⇌ NADH + H+ + (2E)-Hexadecenoyl-[acp]  (cytosol)
   Genes: pdn:HMPREF9137_0362

41. Acyl-Coenzyme A Ligase (rxn37337_c), EC 6.2.1.3
   Palmitate + ATP + CoA → PPi + AMP + H+ + Palmitoyl-CoA  (cytosol)
   Genes: pdt:Prede_0119 or pdt:Prede_0533

Genes: pdt:Prede_0553, pdt:Prede_0119, pdt:Prede_0533, pdt:Prede_0814, poc:NCTC13071_02106, pdt:Prede_1405, pdt:Prede_2261, pdn:HMPREF9137_0362